Nitrogen cycle - Alkalicoccus halolimnae
KEGG pathway ahal01310
Organism: Alkalicoccus halolimnae (Prokaryotes > Bacteria > Bacilli > Alkalicoccus)
Derived from the reference map by orthology, which does not show that the pathway is active here.
Class: Pathway map

## Assimilatory nitrate reduction, nitrate => ammonia (module M00531, complete in this genome)
(1) Nitrate => Nitrite. Nitrite + Acceptor + H2O <=> Nitrate + Reduced acceptor (R00798, EC 1.7.99.-). Catalysed by assimilatory nitrate reductase catalytic subunit: FTX54_001615.
(2) Nitrite => Ammonia. Ammonia + 3 NAD+ + 2 H2O <=> Nitrite + 3 NADH + 3 H+ (R00787, EC 1.7.1.4). Catalysed by nitrite reductase [NAD(P)H] small subunit: nirD (FTX54_001635); nitrite reductase [NAD(P)H] large subunit: nirB (FTX54_001610), nirB (FTX54_001630). Alternatively: Ammonia + 3 NADP+ + 2 H2O <=> Nitrite + 3 NADPH + 3 H+ (R00789, EC 1.7.1.4). Catalysed by nitrite reductase [NAD(P)H] small subunit: nirD; nitrite reductase [NAD(P)H] large subunit: nirB.

## Modules complete in this genome
- Assimilatory nitrate reduction, nitrate => ammonia (M00531)
